Methionine Metabolism in Clostridium botulinum B str Eklund 17B NRP
Subsystem of EMBL GEMs Clostridium botulinum B str Eklund 17B NRP, a genome-scale metabolic model of Clostridium botulinum B str Eklund 17B NRP. It holds 14 reactions and 10 genes.
The model file names no subsystems; reactions are grouped by the subsystem or pathway that their identifiers have in BiGG, VMH, KEGG or MetaCyc, so a group may be only a fragment of its pathway.

- Acetyl-CoA + L-Homoserine ⇌ Coenzyme A + O Acetyl L homoserine in the cytosol. Homoserine O trans acetylase (EC 2.3.1.31), encoded by WP_012425015.1.
- Hydrogen sulfide + O Acetyl L homoserine → Acetate + H+ + L-Homocysteine in the cytosol. O acetylhomoserine  thiol  lyase (EC 2.5.1.49), encoded by WP_012424587.1.
- S-Adenosyl-L-homocysteine + H2O ⇌ Adenosine + L-Homocysteine in the cytosol. Adenosylhomocysteinase (EC 3.3.1.1), no gene assigned.
- L-Homocysteine + L-Serine → L-Cystathionine + H2O in the cytosol. Cystathionine beta synthase (EC 4.2.1.22), encoded by WP_012424932.1.
- L-Cystathionine + H2O → 2-Oxobutanoate + L-Cysteine + Ammonium in the cytosol. Cystathionine g lyase (EC 4.4.1.1), encoded by WP_012425307.1.
- 5-Methyltetrahydrofolate + L-Homocysteine → H+ + L-Methionine + 5,6,7,8-Tetrahydrofolate in the cytosol. Methionine synthase (EC 2.1.1.13), encoded by WP_012424836.1 or WP_012425784.1.
- ATP + H2O + L-Methionine → S-Adenosyl-L-methionine + Phosphate + Diphosphate in the cytosol. Methionine adenosyltransferase (EC 2.5.1.6), encoded by WP_012425565.1.
- S-Adenosyl-L-methionine + Cytosine ⇌ S-Adenosyl-L-homocysteine + H+ + 5-Methylcytosine in the cytosol. Cytosine 5 methyltransferase (EC 2.1.1.37), encoded by WP_041712348.1.
- S-Adenosyl-L-homocysteine + H2O → Adenine + S-Ribosyl-L-homocysteine in the cytosol. S-adenosylhomocysteine nucleosidase (EC 3.2.2.9), encoded by WP_012424036.1.
- S-Ribosyl-L-homocysteine → 4,5-dihydroxy-2,3-pentanedione + L-Homocysteine in the cytosol. S-ribosylhomocysteine cleavage enzyme (EC 4.4.1.21), encoded by WP_012422719.1.
- 4,5-dihydroxy-2,3-pentanedione → (2R,4S)-2-methyl-2,4-dihydroxydihydrofuran-3-one in the cytosol. 4,5-dihydroxy-2,3-pentanedione cyclization (spontaneous), spontaneous (no gene).
- H2O + (2R,4S)-2-methyl-2,4-dihydroxydihydrofuran-3-one → (2R,4S)-2-methyl-2,3,3,4-tetrahydroxytetrahydrofuran in the cytosol. (2R,4S)-2-methyl-2,3,3,4-tetrahydroxytetrahydrofuran synthesis (spontaneous), spontaneous (no gene).
- L-Homoserine + Succinyl-CoA → Coenzyme A + O-Succinyl-L-homoserine in the cytosol. Homoserine O-succinyltransferase (EC 2.3.1.46), encoded by WP_012425015.1.
- Hydrogen sulfide + O-Succinyl-L-homoserine → L-Homocysteine + Succinate in the cytosol. O succinylhomoserine lyase  H2S (EC 2.5.1.-, 2.5.1.48), no gene assigned.